242619.8 (emmamglass/PATHGENN), a genome-scale metabolic model of Porphyromonas gingivalis W83: subsystems with one or two reactions
The model file names no subsystems; reactions are grouped by the subsystem or pathway that their identifiers have in BiGG, VMH, KEGG or MetaCyc, so a group may be only a fragment of its pathway.
Identifiers like pgt:PGTDC60_1884 are KEGG genes, often of other species, which seem to stand in for this genome's matching genes.

- Glucose-1-phosphate + Amylose <=> Starch + Phosphate in the cytosol. 1,4-alpha-D-Glucan:orthophosphate alpha-D-glucosyltransferase (EC 2.4.1.1), encoded by pgt:PGTDC60_1884 or afd:Alfi_1237 or pgi:PG_0699.
- beta-D-Glucose 1-phosphate <=> beta-D-Glucose 6-phosphate in the cytosol. beta-D-Glucose 1-phosphate 1,6-phosphomutase (EC 5.4.2.6), encoded by pgi:PG_0349.
Subsystem: Starch and sucrose metabolism

- NAD + Formaldehyde + H2O <=> NADH + Formate + 2 H+ in the cytosol. Formaldehyde dehydrogenase (EC 1.2.1.46), encoded by malk:MalAC0309_0109.
- Ethyne + H2O + ATP + H+ + Reducedferredoxin <=> Ethylene + ADP + Phosphate + Oxidizedferredoxin in the cytosol. Reduced Ferredoxin:Acetylene Oxidoreductase (Atp-Hydrolysing) (EC 1.18.6.1), encoded by mae:Maeo_0506 or rto:RTO_03610.
Subsystem: Chloroalkane and chloroalkene degradation

- (+)-chiro-inositol + NAD <=> (2R,3R,4S,5S,6R)-2,3,4,5,6-pentahydroxycyclohexanone + NADH + H+ in the cytosol. D-Chiro-Inositol:Nad+ Oxidoreductase (EC 1.1.1.18, 1.1.1.369), encoded by bsau:DWV08_14330 or saci:Sinac_5086.
Subsystem: Inositol phosphate metabolism

- L-Gulonolactone + H2O <=> Gulonate + H+ in the cytosol. L-Gulono-1,4-lactone lactonohydrolase (EC 3.1.1.17, 3.1.1.25), encoded by psl:Psta_4204.
Subsystem: Ascorbate and aldarate metabolism

- 2-Oxepanone + H2O => 6-Hydroxyhexanoate + H+ in the cytosol. epsilon-Caprolactone lactonohydrolase (EC 3.1.1.-, 3.1.1.17), encoded by psl:Psta_4204.
Subsystem: Caprolactam degradation

- L-Glutamine + Glu-tRNA(Gln) + H2O + ATP <=> L-Glutamate + Gln-tRNA(Gln) + ADP + Phosphate + H+ in the cytosol. Glu-Trna(Gln):L-Glutamine Amido-Ligase(Adp-Forming) (EC 6.3.5.7), encoded by msi:Msm_0335.
Subsystem: Aminoacyl-tRNA biosynthesis

- FMNH2 + NAD <=> FMN + NADH + H+ in the cytosol. FMNH2:NAD+ oxidoreductase (EC 1.5.1.-, 1.5.1.29, 1.5.1.39), encoded by mpi:Mpet_2012 or psil:PMA3_18105.
- NADPH + FMN + H+ <=> NADP + FMNH2 in the cytosol. FMN reductase (EC 1.5.1.-, 1.5.1.29, 1.5.1.38), encoded by mpi:Mpet_2012.
Subsystem: Butirosin and neomycin biosynthesis

- 3-Hydroxy-5-oxohexanoate + Acetyl-CoA <=> 3-Hydroxy-5-oxohexanoyl-CoA + Acetate in the cytosol. 3-hydroxy-5-oxohexanoyl-CoA:acetate CoA-transferase (EC 2.8.3.-, 2.8.3.8), encoded by pgi:PG_1075 or pgi:PG_1066.
- Benzamide + H2O => Benzoate + NH3 in the cytosol. Acylamide aminohydrolase (EC 3.5.1.4), encoded by lagg:B0E33_10030 or vei:Veis_0353.
Subsystem: Aminobenzoate degradation

- GM2 + H2O <=> N-Acetyl-beta-D-galactosamine + GM3 in the cytosol. N-Acetyl-D-galactosaminyl-(N-acetylneuraminyl)-D-galactosyl-D- glucosylceramide N-acetylhexosaminohydrolase (EC 3.2.1.52), encoded by gdj:Gdia_1396 or pgi:PG_0043.
Subsystem: Glycosphingolipid biosynthesis - ganglio series

- NAD + CoA + Pyruvate <=> NADH + CO2 + Acetyl-CoA in the cytosol. Pyruvate Dehydrogenase (EC 1.2.1.-, 1.2.1.M10, 1.2.4.1), encoded by pgi:PG_0802.
Subsystem: pyruvate fermentation to acetate and lactate I

- NAD + CoA + 2-Oxoglutarate <=> NADH + CO2 + Succinyl-CoA in the cytosol. 2-Oxoglutarate dehydrogenase complex (EC 1.2.1.M9, 1.2.4.2, 1.8.1.4), encoded by pgi:PG_0802.
Subsystem: superpathway of cytosolic glycolysis (plants), pyruvate dehydrogenase and TCA cycle

- Undecaprenylphosphate + UDP-N-acetylglucosamine <=> Undecaprenyl diphospho N-acetyl-glucosamine + UMP in the cytosol. Udp-N-Acetyl-D-Glucosamine:Undecaprenyl-Phosphate N-Acetyl-D-Glucosamine Phosphotransferase (EC 2.7.8.33), encoded by pgt:PGTDC60_0386 or gur:Gura_3046 or dti:Desti_2538 or ffa:FFWV33_16615.
Subsystem: enterobacterial common antigen biosynthesis

- Dolichyl phosphate + H+ + GDP-mannose <=> Dolichyl phosphate D-mannose + GDP in the cytosol. GDPmannose:dolichyl-phosphate O-beta-D-mannosyltransferase (EC 2.4.1.83), encoded by mag:amb1082 or pgt:PGTDC60_0844 or pser:ABRG53_0439.
- UDP-glucose + H+ + Dolichyl phosphate <=> Dolichyl beta-D-glucosyl phosphate + UDP in the cytosol. Dolichyl-phosphate beta-glucosyltransferase (EC 2.4.1.117), encoded by lrs:PX52LOC_01946.
Subsystem: N-Glycan biosynthesis

- Perillyl alcohol + NAD <=> Perillaldehyde + NADH + H+ in the cytosol. Perillyl-alcohol:NAD+ oxidoreductase (EC 1.1.1.144), encoded by ag:AAC25032.
Subsystem: Limonene and pinene degradation

- ribose-5-phosphate + Aminofructose 6-phosphate <=> Iminoerythrose 4-phosphate + Sedoheptulose7-phosphate in the cytosol. 1-deoxy-1-imino-D-erythrose 4-phosphate synthase (EC 2.2.1.1), encoded by pgi:PG_1748.
Subsystem: Biosynthesis of ansamycins

- 3-Ketolactose + H2O <=> 3-Keto-beta-D-galactose + beta-D-Glucose in the cytosol. 3-Ketolactose Hydrolase (EC 3.2.1.23), encoded by pgn:PGN_1045 or alus:STSP2_02529 or pgi:PG_0665.
Subsystem: lactose degradation II

- dTDP-3-amino-3,6-dideoxy-alpha-D-galactopyranose + Acetyl-CoA => dTDP-3-N-acetyl-alpha-D-fucosamine + CoA + H+ in the cytosol. acetyl-CoA:dTDP-3-amino-3,6-dideoxy-alpha-D-galactopyranose 3-N-acetyltransferase (EC 2.3.1.197), encoded by ag:AAS55721.
Subsystem: dTDP-3-acetamido-alpha-D-fucose biosynthesis

- CMP-KDO + kdo2-lipid iva <=> Kdo3-lipid IVA + CMP + H+ in the cytosol. Cmp-3-Deoxy-D-Manno-Oct-2-Ulosonate:(Kdo)2-Lipid Iva 3-Deoxy-D-Manno-Oct-2-Ulosonate Transferase [(2->8) Glycosidic Bond-Forming] (EC 2.4.99.14), encoded by pgi:PG_1565.
Subsystem: Kdo transfer to lipid IVA III (Chlamydia)

- 4-Carboxymuconolactone + H+ => 3-oxoadipate-enol-lactone + CO2 in the cytosol. 4-Carboxymuconolactone carboxy-lyase (EC 4.1.1.44), encoded by vbc:C5Q97_18630.
- NADPH + H+ + Acetoacetyl-CoA <=> NADP + (S)-3-Hydroxybutyryl-CoA in the cytosol. (S)-3-Hydroxybutanoyl-CoA:NADP+ oxidoreductase (EC 1.1.1.157), encoded by pgi:PG_1080.
Subsystem: Benzoate degradation

- L-Tryptophan + H2O <=> indol + NH3 + Pyruvate in the cytosol. L-Tryptophan Indole-Lyase (Deaminating; Pyruvate-Forming) (EC 4.1.99.1), encoded by pgi:PG_1401.
- Indole-3-acetamide + H2O => Indoleacetate + NH3 in the cytosol. Indole Acetamide Hydrolase (EC 3.5.1.4), encoded by lagg:B0E33_10030 or vei:Veis_0353.
Subsystem: Tryptophan metabolism

- L-Alanine <=> D-Alanine in the cytosol. ALAR (EC 5.1.1.1), encoded by aps:CFPG_122.
- ATP + 2 D-Alanine => ADP + Phosphate + H+ + Ala-Ala in the cytosol. ALAALAr (EC 6.3.2.4), encoded by pgi:PG_0729.
Subsystem: D-Alanine metabolism

- Phosphate + Acetyl-CoA <=> Acetylphosphate + CoA in the cytosol. Acetyl-Coa:Phosphate Acetyltransferase (EC 2.3.1.8), encoded by pgi:PG_1082.
- ATP + Acetate <=> ADP + Acetylphosphate in the cytosol. Acetate Kinase (Ec:2.7.2.1) (EC 2.7.2.15), encoded by pgi:PG_1081.
Subsystem: Taurine and hypotaurine metabolism

- 3-Hydroxybutanoyl-CoA + NADP <=> NADPH + H+ + Acetoacetyl-CoA in the cytosol. (S)-3-Hydroxybutanoyl-CoA:NADP+ oxidoreductase (EC 1.1.1.157, 1.1.1.36), encoded by pgi:PG_1080.
Subsystem: acetyl-CoA fermentation to butanoate II

- dTDP-3-oxo-4,6-dideoxy-D-glucose + L-Glutamate <=> dTDP-3-amino-3,4,6-trideoxy-D-glucose + 2-Oxoglutarate in the cytosol. Dtdp-3-Amino-3,4,6-Trideoxy-D-Glucose:2-Oxoglutarate Aminotransferase (EC 2.6.1.-), encoded by ag:AAC68680.
Subsystem: Polyketide sugar unit biosynthesis

- Molybdate + 5'-O-{[({[(5aR,8R,9aR)-2-amino-4-oxo-6-sulfanyl-7-sulfido-3,5,5a,8,9a,10-hexahydro-4H-pyrano[3,2-g]pteridin-8-yl]methoxy}phosphinato)oxy]phosphinato}adenosine + H+ <=> Mo-molybdopterin + H2O + AMP in the cytosol. Adenylyl-Molybdopterin:Molybdate Molybdate Transferase (Amp-Forming) (EC 2.10.1.1), encoded by aai:AARI_04680 or iva:Isova_2221.
Subsystem: molybdenum cofactor biosynthesis

- Cholesterol ester + H2O <=> Cholesterol + Carboxylic acid + H+ in the cytosol. cholesterol ester acylhydrolase (EC 3.1.1.13), encoded by hmi:soil367_10020.
Subsystem: Steroid biosynthesis

- 5-Hydroxyferuloyl-CoA + S-Adenosyl-L-methionine <=> Sinapoyl-CoA + S-Adenosyl-homocysteine + H+ in the cytosol. S-Adenosyl-L-Methionine:Caffeoyl-Coa 3-O-Methyltransferase (EC 2.1.1.104), encoded by pgn:PGN_0387.
Subsystem: Phenylpropanoid biosynthesis

- D-Ribulose5-phosphate <=> D-Arabinose5-phosphate in the cytosol. D-Arabinose-5-Phosphate Aldose-Ketose-Isomerase (EC 5.3.1.13), encoded by pgi:PG_0087.
Subsystem: superpathway of (Kdo)2-lipid A biosynthesis

- Acrylamide + H2O => Acrylate + NH3 in the cytosol. Acrylamidase (EC 3.5.1.4), encoded by lagg:B0E33_10030 or vei:Veis_0353.
Subsystem: Styrene degradation

- R-S-Cysteinylglycine + H2O <=> R-S-Alanine + Glycine in the cytosol. Cytosol Aminopeptidase (EC 3.4.11.1, 3.4.11.2, 3.4.11.23), encoded by pgi:PG_0537 or nco:AAW31_09975 or pgi:PG_0137 or meg:DKB62_06195.
- Cys-Gly + H2O <=> Glycine + L-Cysteine in the cytosol. L-cysteinylglycine dipeptidase (EC 3.4.11.1, 3.4.11.2, 3.4.11.23), encoded by pgi:PG_0537 or nco:AAW31_09975 or pgi:PG_0137 or meg:DKB62_06195.
Subsystem: Glutathione metabolism

- Alkanesulfonate + O2 + FMNH2 <=> RCHO + H2O + FMN + Sulfite in the cytosol. alkanesulfonate, reduced-FMN:oxygen oxidoreductase (EC 1.14.14.5), encoded by pam:PANA_1376.
- H2O + 3-phosphoadenylylsulfate => Phosphate + APS in the cytosol. 3'-Phospho-5'-Adenylyl Sulfate 3'-Phosphohydrolase (EC 3.1.3.7), encoded by pgn:PGN_1187.
Subsystem: Sulfur metabolism

- O-Acetyl-L-serine + Selenide <=> Selenocysteine + Acetate in the cytosol. O3-Acetyl-L-serine acetate-lyase (adding hydrogen sulfide) (EC 2.5.1.47), encoded by pfla:Pflav_073950.
Subsystem: superpathway of seleno-compound metabolism

- Cephalosporin C + H2O <=> Deacetylcephalosporin C + Acetate + H+ in the cytosol. Cephalosporin-C acetylhdrolase (EC 3.1.1.41), encoded by sgy:Sgly_0270.
Subsystem: Penicillin and cephalosporin biosynthesis

- H2O + H+ + 5-Methylthioadenosine <=> 5'-Deoxy-5'-methylthioinosine + NH3 in the cytosol. S-Methyl-5'-Thioadenosine Amidohydrolase (EC 3.5.4.31), encoded by pgn:PGN_1411.
Subsystem: S-methyl-5'-thioadenosine degradation III

- 5-Fluoromuconolactone + H2O <=> F- + 2 H+ + Maleylacetate in the cytosol. 5-fluoromuconolactone lactonohydrolase (EC 3.1.1.45), encoded by thc:TCCBUS3UF1_17280.
- 4-Fluoromuconolactone + H2O <=> 2 H+ + F- + Maleylacetate in the cytosol. 4-fluoromuconolactone lactonohydrolase (EC 3.1.1.45), encoded by thc:TCCBUS3UF1_17280.
Subsystem: Fluorobenzoate degradation

- 3-Oxostearoyl-CoA + NADPH + H+ <=> 3-Hydroxystearoyl-CoA + NADP in the cytosol. rxn07573 (EC 1.1.1.-), encoded by pgi:PG_1239 or pcre:NCTC12858_00467.
Subsystem: Biosynthesis of unsaturated fatty acids

- H+ + H2CO3 <=> H2O + CO2 in the cytosol. Carbonic acid hydro-lyase (EC 4.2.1.1), encoded by alg:AQULUS_11450.
Subsystem: cyanate degradation

- Apoprotein + Octanoyl-ACP <=> Protein N6-(octanoyl)lysine + H+ + ACP in the cytosol. octanoyl-[acp]:protein N6-octanoyltransferase (EC 2.3.1.181), encoded by pgi:PG_1343.
Subsystem: Lipoic acid metabolism

- 6 Oxidized-ferredoxins + 2 H2O + NH3 => 6 Reduced-ferredoxins + 7 H+ + Nitrite in the cytosol. Ferredoxin-Nitrite Reductase (EC 1.7.7.1), no gene assigned.
Subsystem: nitrate reduction II (assimilatory)

- 2 Fe2+ [extracellular] => 2 Fe2+ [cytosol]. RXN-9458.ce, no gene assigned.
Subsystem: iron reduction and absorption

- L-Alanine [extracellular] => L-Alanine [cytosol]. L-alanine transport via diffusion (extracellular to periplasm), no gene assigned.
- L-Aspartate [extracellular] => L-Aspartate [cytosol]. L-aspartate transport via diffusion (extracellular to periplasm), no gene assigned.
Subsystem: C4 photosynthetic carbon assimilation cycle, NAD-ME type

- NAD + Palmitoyl-ACP => NADH + H+ + (2E)-Hexadecenoyl-[acp] in the cytosol. Trans Hexadecenoyl-[Acp] Reductase (EC 1.3.1.9), no gene assigned.
Subsystem: superpathway of fatty acid biosynthesis II (plant)

- Glycerol-3-phosphate + strcoa => 1-octadecanoyl-sn-glycerol 3-phosphate + CoA in the cytosol. Acyl-Coa:Sn-Glycerol-3-Phosphate 1-O-Acyltransferase (EC 2.3.1.15), no gene assigned.
Subsystem: superpathway of phospholipid biosynthesis I (bacteria)

- UTP + Glucose-1-phosphate => PPi + UDP-glucose in the cytosol. UTP:alpha-D-glucose-1-phosphate uridylyltransferase (EC 2.7.7.9), no gene assigned.
Subsystem: Pentose and glucuronate interconversions

- 6 NADPH + Acetyl-CoA + 12 H+ + 6 D-methylmalonyl-CoA => 8,8a-Deoxyoleandolide + H2O + 6 NADP + 7 CoA + 6 CO2 in the cytosol. 8,8a-deoxyoleandolide synthase (EC 2.3.1.-), no gene assigned.
Subsystem: oleandomycin biosynthesis